One subsystem of EMBL GEMs Prevotella bryantii B14, a genome-scale metabolic model of Prevotella bryantii B14: 104 reactions and 37 genes.
The model file names no subsystems; reactions are grouped by the subsystem or pathway that their identifiers have in BiGG, VMH, KEGG or MetaCyc, so a group may be only a fragment of its pathway.

- Acetoacetyl-ACP + H+ + NADPH <=> (3R)-3-Hydroxyacyl-[acyl-carrier protein] + NADP+ in the cytosol. 3-oxoacyl-[acyl-carrier-protein] reductase (n-C4:0) (EC 1.1.1.100), encoded by WP_006281229.1 or WP_006282919.1.
- (3R)-3-Hydroxyacyl-[acyl-carrier protein] => But-2-enoyl-[acyl-carrier protein] + H2O in the cytosol. 3-hydroxyacyl-[acyl-carrier-protein] dehydratase (n-C4:0) (EC 4.2.1.58), encoded by WP_006282142.1.
- But-2-enoyl-[acyl-carrier protein] + H+ + NADPH => Butyryl-ACP (n-C4:0ACP) + NADP+ in the cytosol. Enoyl-[acyl-carrier-protein] reductase (NADPH) (n-C4:0) (EC 2.3.1.86), no gene assigned.
- Butyryl-ACP (n-C4:0ACP) + H+ + Malonyl-[acyl-carrier protein] => 3-Oxohexanoyl-[acyl-carrier protein] + Acyl carrier protein + CO2 in the cytosol. 3-oxoacyl-[acyl-carrier-protein] synthase (n-C6:0) (EC 2.3.1.86), encoded by WP_006282029.1 or WP_006282145.1 or WP_006282151.1 or WP_006282189.1 or WP_006282796.1.
- 3-Oxohexanoyl-[acyl-carrier protein] + H+ + NADPH <=> (R)-3-Hydroxyhexanoyl-[acyl-carrier protein] + NADP+ in the cytosol. 3-oxoacyl-[acyl-carrier-protein] reductase (n-C6:0) (EC 2.3.1.86), encoded by WP_006281229.1 or WP_006282919.1.
- (R)-3-Hydroxyhexanoyl-[acyl-carrier protein] => H2O + Trans-Hex-2-enoyl-[acyl-carrier protein] in the cytosol. 3-hydroxyacyl-[acyl-carrier-protein] dehydratase (n-C6:0) (EC 4.2.1.59), encoded by WP_006282142.1.
- H+ + NADH + Trans-Hex-2-enoyl-[acyl-carrier protein] => Hexanoyl-ACP (n-C6:0ACP) + NAD+ in the cytosol. Enoyl-[acyl-carrier-protein] reductase (NADH) (n-C6:0) (EC 2.3.1.-), no gene assigned.
- H+ + Hexanoyl-ACP (n-C6:0ACP) + Malonyl-[acyl-carrier protein] => 3-Oxooctanoyl-[acyl-carrier protein] + Acyl carrier protein + CO2 in the cytosol. 3-oxoacyl-[acyl-carrier-protein] synthase (n-C8:0) (EC 2.3.1.86), encoded by WP_006282029.1 or WP_006282145.1 or WP_006282151.1 or WP_006282189.1 or WP_006282796.1.
- 3-Oxooctanoyl-[acyl-carrier protein] + H+ + NADPH <=> (R)-3-Hydroxyoctanoyl-[acyl-carrier protein] + NADP+ in the cytosol. 3-oxoacyl-[acyl-carrier-protein] reductase (n-C8:0) (EC 2.3.1.86), encoded by WP_006281229.1 or WP_006282919.1.
- (R)-3-Hydroxyoctanoyl-[acyl-carrier protein] => H2O + Trans-Oct-2-enoyl-[acyl-carrier protein] in the cytosol. 3-hydroxyacyl-[acyl-carrier-protein] dehydratase (n-C8:0) (EC 4.2.1.59), encoded by WP_006282142.1.
- H+ + NADH + Trans-Oct-2-enoyl-[acyl-carrier protein] => NAD+ + Octanoyl-ACP (n-C8:0ACP) in the cytosol. Enoyl-[acyl-carrier-protein] reductase (NADH) (n-C8:0) (EC 2.3.1.-), no gene assigned.
- H+ + Malonyl-[acyl-carrier protein] + Octanoyl-ACP (n-C8:0ACP) => 3-Oxodecanoyl-[acyl-carrier protein] + Acyl carrier protein + CO2 in the cytosol. 3-oxoacyl-[acyl-carrier-protein] synthase (n-C10:0) (EC 2.3.1.86), encoded by WP_006282029.1 or WP_006282145.1 or WP_006282151.1 or WP_006282189.1 or WP_006282796.1.
- 3-Oxodecanoyl-[acyl-carrier protein] + H+ + NADPH <=> (R)-3-Hydroxydecanoyl-[acyl-carrier protein] + NADP+ in the cytosol. 3-oxoacyl-[acyl-carrier-protein] reductase (n-C10:0) (EC 2.3.1.86), encoded by WP_006281229.1 or WP_006282919.1.
- (R)-3-Hydroxydecanoyl-[acyl-carrier protein] => H2O + Trans-Dec-2-enoyl-[acyl-carrier protein] in the cytosol. 3-hydroxyacyl-[acyl-carrier-protein] dehydratase (n-C10:0) (EC 4.2.1.59), encoded by WP_006282142.1.
- H+ + NADH + Trans-Dec-2-enoyl-[acyl-carrier protein] => Decanoyl-ACP (n-C10:0ACP) + NAD+ in the cytosol. Enoyl-[acyl-carrier-protein] reductase (NADH) (n-C10:0) (EC 2.3.1.-), no gene assigned.
- Decanoyl-ACP (n-C10:0ACP) + H+ + Malonyl-[acyl-carrier protein] => 3-Oxododecanoyl-[acyl-carrier protein] + Acyl carrier protein + CO2 in the cytosol. 3-oxoacyl-[acyl-carrier-protein] synthase (n-C12:0) (EC 2.3.1.86), encoded by WP_006282029.1 or WP_006282145.1 or WP_006282151.1 or WP_006282189.1 or WP_006282796.1.
- 3-Oxododecanoyl-[acyl-carrier protein] + H+ + NADPH <=> (R)-3-Hydroxydodecanoyl-[acyl-carrier protein] + NADP+ in the cytosol. 3-oxoacyl-[acyl-carrier-protein] reductase (n-C12:0) (EC 2.3.1.86), encoded by WP_006281229.1 or WP_006282919.1.
- (R)-3-Hydroxydodecanoyl-[acyl-carrier protein] => H2O + Trans-Dodec-2-enoyl-[acyl-carrier protein] in the cytosol. 3-hydroxyacyl-[acyl-carrier-protein] dehydratase (n-C12:0) (EC 4.2.1.59), encoded by WP_006282142.1.
- H+ + NADH + Trans-Dodec-2-enoyl-[acyl-carrier protein] => Dodecanoyl-ACP (n-C12:0ACP) + NAD+ in the cytosol. Enoyl-[acyl-carrier-protein] reductase (NADH) (n-C12:0) (EC 2.3.1.-), no gene assigned.
- Dodecanoyl-ACP (n-C12:0ACP) + H+ + Malonyl-[acyl-carrier protein] => 3-Oxotetradecanoyl-[acyl-carrier protein] + Acyl carrier protein + CO2 in the cytosol. 3-oxoacyl-[acyl-carrier-protein] synthase (n-C14:0) (EC 2.3.1.86), encoded by WP_006282029.1 or WP_006282145.1 or WP_006282151.1 or WP_006282189.1 or WP_006282796.1.
- 3-Oxotetradecanoyl-[acyl-carrier protein] + H+ + NADPH <=> (R)-3-Hydroxytetradecanoyl-[acyl-carrier protein] + NADP+ in the cytosol. 3-oxoacyl-[acyl-carrier-protein] reductase (n-C14:0) (EC 2.3.1.86), encoded by WP_006281229.1 or WP_006282919.1.
- (R)-3-Hydroxytetradecanoyl-[acyl-carrier protein] => H2O + Trans-Tetradec-2-enoyl-[acyl-carrier protein] in the cytosol. 3-hydroxyacyl-[acyl-carrier-protein] dehydratase (n-C14:0) (EC 4.2.1.59), encoded by WP_006282142.1.
- H+ + NADH + Trans-Tetradec-2-enoyl-[acyl-carrier protein] => Myristoyl-ACP (n-C14:0ACP) + NAD+ in the cytosol. Enoyl-[acyl-carrier-protein] reductase (NADH) (n-C14:0) (EC 2.3.1.-), no gene assigned.
- H+ + Malonyl-[acyl-carrier protein] + Myristoyl-ACP (n-C14:0ACP) => 3-Oxohexadecanoyl-[acyl-carrier protein] + Acyl carrier protein + CO2 in the cytosol. 3-oxoacyl-[acyl-carrier-protein] synthase (n-C16:0) (EC 2.3.1.86), encoded by WP_006282029.1 or WP_006282145.1 or WP_006282151.1 or WP_006282189.1 or WP_006282796.1.
- 3-Oxohexadecanoyl-[acyl-carrier protein] + H+ + NADPH <=> R-3-hydroxypalmitoyl-[acyl-carrier protein] + NADP+ in the cytosol. 3-oxoacyl-[acyl-carrier-protein] reductase (n-C16:0) (EC 2.3.1.86), encoded by WP_006281229.1 or WP_006282919.1.
- R-3-hydroxypalmitoyl-[acyl-carrier protein] => H2O + Trans-Hexadec-2-enoyl-[acyl-carrier protein] in the cytosol. 3-hydroxyacyl-[acyl-carrier-protein] dehydratase (n-C16:0) (EC 4.2.1.59), encoded by WP_006282142.1.
- H+ + NADPH + Trans-Hexadec-2-enoyl-[acyl-carrier protein] => NADP+ + Palmitoyl-ACP (n-C16:0ACP) in the cytosol. Enoyl-[acyl-carrier-protein] reductase (NADPH) (n-C16:0) (EC 1.3.1.10), no gene assigned.
- H+ + Malonyl-[acyl-carrier protein] + Palmitoyl-ACP (n-C16:0ACP) => 3-Oxooctadecanoyl-[acyl-carrier protein] + Acyl carrier protein + CO2 in the cytosol. 3-oxoacyl-[acyl-carrier-protein] synthase (n-C18:0) (EC 2.3.1.41), encoded by WP_006282029.1 or WP_006282145.1 or WP_006282151.1 or WP_006282189.1 or WP_006282796.1.
- 3-Oxooctadecanoyl-[acyl-carrier protein] + H+ + NADPH <=> (R)-3-Hydroxyoctadecanoyl-[acyl-carrier protein] + NADP+ in the cytosol. 3-oxoacyl-[acyl-carrier-protein] reductase (n-C18:0) (EC 1.1.1.100), encoded by WP_006281229.1 or WP_006282919.1.
- (R)-3-Hydroxyoctadecanoyl-[acyl-carrier protein] => H2O + Trans-octadec-2-enoyl-[acyl-carrier protein] in the cytosol. 3-hydroxyacyl-[acyl-carrier-protein] dehydratase (n-C18:0) (EC 4.2.1.61), encoded by WP_006282142.1.
- H+ + NADH + Trans-octadec-2-enoyl-[acyl-carrier protein] => NAD+ + Octadecanoyl-ACP (n-C18:0ACP) in the cytosol. Enoyl-[acyl-carrier-protein] reductase (NADH) (n-C18:0) (EC 1.3.1.9), no gene assigned.
- Acyl carrier protein + ATP + Tetradecanoate (n-C14:0) => AMP + Myristoyl-ACP (n-C14:0ACP) + Diphosphate in the cytosol. Acyl-[acyl-carrier-protein] synthetase (n-C14:0) (EC 6.2.1.20), encoded by WP_006283777.1.
- Acyl carrier protein + ATP + Tetradecenoate (n-C14:1) => AMP + Diphosphate + Cis-tetradec-7-enoyl-[acyl-carrier protein] (n-C14:1) in the cytosol. Acyl-[acyl-carrier-protein] synthetase  (n-C14:1) (EC 6.2.1.20), encoded by WP_006283777.1.
- H+ + Malonyl-[acyl-carrier protein] + Cis-tetradec-7-enoyl-[acyl-carrier protein] (n-C14:1) => 3-oxo-cis-palm-9-eoyl-[acyl-carrier protein] + Acyl carrier protein + CO2 in the cytosol. 3-oxoacyl-[acyl-carrier-protein] synthase (n-C16:1) (EC 2.3.1.41), encoded by WP_006282029.1 or WP_006282145.1 or WP_006282151.1 or WP_006282189.1 or WP_006282796.1.
- 3-oxo-cis-palm-9-eoyl-[acyl-carrier protein] + H+ + NADPH => (R)-3-hydroxy-cis-palm-9-eoyl-[acyl-carrier protein] + NADP+ in the cytosol. 3-oxoacyl-[acyl-carrier-protein] reductase (n-C16:1) (EC 1.1.1.100), encoded by WP_006281229.1 or WP_006282919.1.
- (R)-3-hydroxy-cis-palm-9-eoyl-[acyl-carrier protein] => H2O + Trans-3-cis-9-palmitoleoyl-[acyl-carrier protein] in the cytosol. 3-hydroxyacyl-[acyl-carrier-protein] dehydratase (n-C16:1) (EC 4.2.1.61), encoded by WP_006282142.1.
- H+ + NADPH + Trans-3-cis-9-palmitoleoyl-[acyl-carrier protein] => Cis-hexadec-9-enoyl-[acyl-carrier protein] (n-C16:1) + NADP+ in the cytosol. Enoyl-[acyl-carrier-protein] reductase (NADPH) (n-C16:1) (EC 1.3.1.10), no gene assigned.
- H+ + Cis-hexadec-9-enoyl-[acyl-carrier protein] (n-C16:1) + Malonyl-[acyl-carrier protein] => 3-oxo-cis-vacc-11-enoyl-[acyl-carrier protein] + Acyl carrier protein + CO2 in the cytosol. 3-oxoacyl-[acyl-carrier-protein] synthase (n-C18:1) (EC 2.3.1.179), encoded by WP_006282029.1 or WP_006282145.1 or WP_006282189.1 or WP_006282796.1.
- 3-oxo-cis-vacc-11-enoyl-[acyl-carrier protein] + H+ + NADPH => (R)-3-hydroxy-cis-vacc-11-enoyl-[acyl-carrier protein] + NADP+ in the cytosol. 3-oxoacyl-[acyl-carrier-protein] reductase (n-C18:1) (EC 1.1.1.100), encoded by WP_006281229.1 or WP_006282919.1.
- (R)-3-hydroxy-cis-vacc-11-enoyl-[acyl-carrier protein] => H2O + Trans-3-cis-11-vacceoyl-[acyl-carrier protein] in the cytosol. 3-hydroxyacyl-[acyl-carrier-protein] dehydratase (n-C18:1) (EC 4.2.1.61), encoded by WP_006282142.1.
- H+ + NADH + Trans-3-cis-11-vacceoyl-[acyl-carrier protein] => NAD+ + Cis-octadec-11-enoyl-[acyl-carrier protein] (n-C18:1) in the cytosol. Enoyl-[acyl-carrier-protein] reductase (NADH) (n-C18:1) (EC 1.3.1.9), no gene assigned.
- Acyl carrier protein + ATP + Hexadecanoate (n-C16:0) => AMP + Palmitoyl-ACP (n-C16:0ACP) + Diphosphate in the cytosol. Acyl-[acyl-carrier-protein] synthetase  (n-C16:0) (EC 6.2.1.20), encoded by WP_006283777.1.
- Acyl carrier protein + ATP + Hexadecenoate (n-C16:1) => AMP + Cis-hexadec-9-enoyl-[acyl-carrier protein] (n-C16:1) + Diphosphate in the cytosol. Acyl-[acyl-carrier-protein] synthetase  (n-C16:1), encoded by WP_006283777.1.
- Acyl carrier protein + ATP + Octadecenoate (n-C18:1) => AMP + Cis-octadec-11-enoyl-[acyl-carrier protein] (n-C18:1) + Diphosphate in the cytosol. Acyl-[acyl-carrier-protein] synthetase  (n-C18:1), encoded by WP_006283777.1.
- Acyl carrier protein + ATP + Octadecanoate (n-C18:0) => AMP + Octadecanoyl-ACP (n-C18:0ACP) + Diphosphate in the cytosol. Acyl-[acyl-carrier-protein] synthetase  (n-C18:0) (EC 6.2.1.20), encoded by WP_006283777.1.
- Acyl carrier protein + ATP + Dodecanoate (n-C12:0) => AMP + Dodecanoyl-ACP (n-C12:0ACP) + Diphosphate in the cytosol. Acyl-[acyl-carrier-protein] synthetase  (n-C12:0) (EC 6.2.1.), encoded by WP_006283777.1.
- Acyl carrier protein + ATP + Decanoate (n-C10:0) => AMP + Decanoyl-ACP (n-C10:0ACP) + Diphosphate in the cytosol. Acyl-[acyl-carrier-protein] synthetase  (n-C10:0) (EC 6.2.1.20), encoded by WP_006283777.1.
- Acyl carrier protein + ATP + Octanoate (n-C8:0) => AMP + Octanoyl-ACP (n-C8:0ACP) + Diphosphate in the cytosol. Acyl-[acyl-carrier-protein] synthetase  (n-C8:0) (EC 6.2.1.), encoded by WP_006283777.1.
- Trans-Dec-2-enoyl-[acyl-carrier protein] <=> Cis-dec-3-enoyl-[acyl-carrier protein] (n-C10:1) in the cytosol. Trans-2-decenoyl-ACP isomerase, no gene assigned.
- Cis-dec-3-enoyl-[acyl-carrier protein] (n-C10:1) + H+ + Malonyl-[acyl-carrier protein] => 3-oxo-cis-dodec-5-enoyl-[acyl-carrier protein] + Acyl carrier protein + CO2 in the cytosol. 3-oxoacyl-[acyl-carrier-protein] synthase (n-C12:1) (EC 2.3.1.41), encoded by WP_006282029.1 or WP_006282145.1 or WP_006282151.1 or WP_006282189.1 or WP_006282796.1.
- 3-oxo-cis-dodec-5-enoyl-[acyl-carrier protein] + H+ + NADPH => (R)-3-hydroxy-cis-dodec-5-enoyl-[acyl-carrier protein] + NADP+ in the cytosol. 3-oxoacyl-[acyl-carrier-protein] reductase (n-C12:1) (EC 1.1.1.100), encoded by WP_006281229.1 or WP_006282919.1.
- (R)-3-hydroxy-cis-dodec-5-enoyl-[acyl-carrier protein] => H2O + Trans-3-cis-5-dodecenoyl-[acyl-carrier protein] in the cytosol. 3-hydroxyacyl-[acyl-carrier-protein] dehydratase (n-C12:1) (EC 4.2.1.61), encoded by WP_006282142.1.
- H+ + NADH + Trans-3-cis-5-dodecenoyl-[acyl-carrier protein] => Cis-dodec-5-enoyl-[acyl-carrier protein] (n-C12:1) + NAD+ in the cytosol. Enoyl-[acyl-carrier-protein] reductase (NADH) (n-C12:1) (EC 1.3.1.9), no gene assigned.
- Cis-dodec-5-enoyl-[acyl-carrier protein] (n-C12:1) + H+ + Malonyl-[acyl-carrier protein] => 3-oxo-cis-myristol-7-eoyl-[acyl-carrier protein] + Acyl carrier protein + CO2 in the cytosol. 3-oxoacyl-[acyl-carrier-protein] synthase (n-C14:1) (EC 2.3.1.41), encoded by WP_006282029.1 or WP_006282145.1 or WP_006282151.1 or WP_006282189.1 or WP_006282796.1.
- 3-oxo-cis-myristol-7-eoyl-[acyl-carrier protein] + H+ + NADPH => (R)-3-hydroxy-cis-myristol-7-eoyl-[acyl-carrier protein] + NADP+ in the cytosol. 3-oxoacyl-[acyl-carrier-protein] reductase (n-C14:1) (EC 1.1.1.100), encoded by WP_006281229.1 or WP_006282919.1.
- (R)-3-hydroxy-cis-myristol-7-eoyl-[acyl-carrier protein] => H2O + Trans-3-cis-7-myristoleoyl-[acyl-carrier protein] in the cytosol. 3-hydroxyacyl-[acyl-carrier-protein] dehydratase (n-C14:1) (EC 4.2.1.61), encoded by WP_006282142.1.
- H+ + NADH + Trans-3-cis-7-myristoleoyl-[acyl-carrier protein] => NAD+ + Cis-tetradec-7-enoyl-[acyl-carrier protein] (n-C14:1) in the cytosol. Enoyl-[acyl-carrier-protein] reductase (NADH) (n-C14:1) (EC 1.3.1.9), no gene assigned.
- 2 D-Alanine + ATP <=> ADP + D-Alanyl-D-alanine + H+ + Phosphate in the cytosol. D-alanine-D-alanine ligase (reversible) (EC 6.3.2.4), encoded by WP_006281560.1.
- D-Alanyl-D-alanine + ATP + UDP-N-acetylmuramoyl-L-alanyl-D-gamma-glutamyl-meso-2,6-diaminopimelate => ADP + H+ + Phosphate + UDP-N-acetylmuramoyl-L-alanyl-D-glutamyl-meso-2,6-diaminopimeloyl-D-alanyl-D-alanine in the cytosol. UDP-N-acetylmuramoyl-L-alanyl-D-glutamyl-meso-2,6-diaminopimeloyl-D-alanyl-D-alanine synthetase (EC 6.3.2.10), encoded by WP_006281574.1.
- Undecaprenyl phosphate + UDP-N-acetylmuramoyl-L-alanyl-D-glutamyl-meso-2,6-diaminopimeloyl-D-alanyl-D-alanine => Undecaprenyl-diphospho-N-acetylmuramoyl-L-alanyl-D-glutamyl-meso-2,6-diaminopimeloyl-D-alanyl-D-alanine + UMP in the cytosol. Phospho-N-acetylmuramoyl-pentapeptide-transferase (meso-2,6-diaminopimelate) (EC 2.7.8.13), encoded by WP_006281596.1.
- UDP-N-acetyl-D-glucosamine + Undecaprenyl-diphospho-N-acetylmuramoyl-L-alanyl-D-glutamyl-meso-2,6-diaminopimeloyl-D-alanyl-D-alanine => H+ + Undecaprenyl-diphospho-N-acetylmuramoyl-(N-acetylglucosamine)-L-ala-D-glu-meso-2,6-diaminopimeloyl-D-ala-D-ala + UDP in the cytosol. UDP-N-acetylglucosamine-N-acetylmuramyl-(pentapeptide)pyrophosphoryl-undecaprenol N-acetylglucosamine transferase (EC 2.4.1.227), encoded by WP_006281599.1.
- ATP [cytosol] + CoA [cytosol] + Decanoate (n-C10:0) [periplasm] + H+ [periplasm] => AMP [cytosol] + Decanoyl-CoA (n-C10:0CoA) [cytosol] + H+ [cytosol] + Diphosphate [cytosol]. Fatty-acid-CoA ligase (decanoate transport via vectoral Co-A coupling), encoded by WP_006283178.1.
- Decanoyl-CoA (n-C10:0CoA) + H2O => CoA + Decanoate (n-C10:0) + H+ in the cytosol. Fatty-acid-CoA thioesterase (decanoate) (EC 3.1.2.2), no gene assigned.
- ATP [cytosol] + CoA [cytosol] + Dodecanoate (n-C12:0) [periplasm] + H+ [periplasm] => AMP [cytosol] + Dodecanoyl-CoA (n-C12:0CoA) [cytosol] + H+ [cytosol] + Diphosphate [cytosol]. Fatty-acid-CoA ligase (dodecanoate transport via vectoral Co-A coupling), encoded by WP_006283178.1.
- Dodecanoyl-CoA (n-C12:0CoA) + H2O => CoA + Dodecanoate (n-C12:0) + H+ in the cytosol. Fatty-acid-CoA thioesterase (dodecanoate) (EC 3.1.2.2), no gene assigned.
- ATP [cytosol] + CoA [cytosol] + H+ [periplasm] + Tetradecanoate (n-C14:0) [periplasm] => AMP [cytosol] + H+ [cytosol] + Diphosphate [cytosol] + Tetradecanoyl-CoA (n-C14:0CoA) [cytosol]. Fatty-acid-CoA ligase (tetradecanoate transport via vectoral Co-A coupling), encoded by WP_006283178.1.
- H2O + Tetradecanoyl-CoA (n-C14:0CoA) => CoA + H+ + Tetradecanoate (n-C14:0) in the cytosol. Fatty-acid-CoA thioesterase (tetradecanoate) (EC 3.1.2.2), no gene assigned.
- ATP [cytosol] + CoA [cytosol] + H+ [periplasm] + Tetradecenoate (n-C14:1) [periplasm] => AMP [cytosol] + H+ [cytosol] + Diphosphate [cytosol] + Tetradecenoyl-CoA (n-C14:1CoA) [cytosol]. Fatty-acid-CoA ligase (tetradecenoate transport via vectoral Co-A coupling), encoded by WP_006283178.1.
- H2O + Tetradecenoyl-CoA (n-C14:1CoA) => CoA + H+ + Tetradecenoate (n-C14:1) in the cytosol. Fatty-acid-CoA thioesterase (tetradecenoate), no gene assigned.
- ATP [cytosol] + CoA [cytosol] + H+ [periplasm] + Hexadecanoate (n-C16:0) [periplasm] => AMP [cytosol] + H+ [cytosol] + Palmitoyl-CoA (n-C16:0CoA) [cytosol] + Diphosphate [cytosol]. Fatty-acid-CoA ligase (hexadecanoate transport via vectoral Co-A coupling), encoded by WP_006283178.1.
- H2O + Palmitoyl-CoA (n-C16:0CoA) => CoA + H+ + Hexadecanoate (n-C16:0) in the cytosol. Fatty-acid-CoA thioesterase (hexadecanoate) (EC 3.1.2.22), no gene assigned.
- ATP [cytosol] + CoA [cytosol] + H+ [periplasm] + Hexadecenoate (n-C16:1) [periplasm] => AMP [cytosol] + H+ [cytosol] + Hexadecenoyl-CoA (n-C16:1CoA) [cytosol] + Diphosphate [cytosol]. Fatty-acid-CoA ligase (hexadecenoate transport via vectoral Co-A coupling), encoded by WP_006283178.1.
- H2O + Hexadecenoyl-CoA (n-C16:1CoA) => CoA + H+ + Hexadecenoate (n-C16:1) in the cytosol. Fatty-acid-CoA thioesterase (hexadecenoate), no gene assigned.
- ATP [cytosol] + CoA [cytosol] + H+ [periplasm] + Octadecanoate (n-C18:0) [periplasm] => AMP [cytosol] + H+ [cytosol] + Diphosphate [cytosol] + Stearoyl-CoA (n-C18:0CoA) [cytosol]. Fatty-acid-CoA ligase (octadecanoate transport via vectoral Co-A coupling), encoded by WP_006283178.1.
- H2O + Stearoyl-CoA (n-C18:0CoA) => CoA + H+ + Octadecanoate (n-C18:0) in the cytosol. Fatty-acid-CoA thioesterase (octadecanoate) (EC 3.1.2.2), no gene assigned.
- ATP [cytosol] + CoA [cytosol] + H+ [periplasm] + Octadecenoate (n-C18:1) [periplasm] => AMP [cytosol] + H+ [cytosol] + Octadecenoyl-CoA (n-C18:1CoA) [cytosol] + Diphosphate [cytosol]. Fatty-acid-CoA ligase (octadecenoate transport via vectoral Co-A coupling), encoded by WP_006283178.1.
- H2O + Octadecenoyl-CoA (n-C18:1CoA) => CoA + H+ + Octadecenoate (n-C18:1) in the cytosol. Fatty-acid-CoA thioesterase (octadecenoate), no gene assigned.
- ATP [cytosol] + CoA [cytosol] + H+ [periplasm] + Hexanoate (n-C6:0) [periplasm] => AMP [cytosol] + H+ [cytosol] + Hexanoyl-CoA (n-C6:0CoA) [cytosol] + Diphosphate [cytosol]. Fatty-acid-CoA ligase (hexanoate transport via vectoral Co-A coupling), encoded by WP_006283178.1.
- H2O + Hexanoyl-CoA (n-C6:0CoA) => CoA + H+ + Hexanoate (n-C6:0) in the cytosol. Fatty-acid-CoA thioesterase (hexanoate), no gene assigned.
- ATP [cytosol] + CoA [cytosol] + H+ [periplasm] + Octanoate (n-C8:0) [periplasm] => AMP [cytosol] + H+ [cytosol] + Octanoyl-CoA (n-C8:0CoA) [cytosol] + Diphosphate [cytosol]. Fatty-acid-CoA ligase (octanoate transport via vectoral Co-A coupling), encoded by WP_006283178.1.
- H2O + Octanoyl-CoA (n-C8:0CoA) => CoA + H+ + Octanoate (n-C8:0) in the cytosol. Fatty-acid-CoA thioesterase (octanoate), no gene assigned.
- Acetyl-CoA + D-Glucosamine 1-phosphate => N-Acetyl-D-glucosamine 1-phosphate + CoA + H+ in the cytosol. Glucosamine-1-phosphate N-acetyltransferase (EC 2.3.1.157), encoded by WP_006281374.1.
- N-Acetyl-D-glucosamine 1-phosphate + H+ + UTP => Diphosphate + UDP-N-acetyl-D-glucosamine in the cytosol. UDP-N-acetylglucosamine diphosphorylase (EC 2.7.7.23), encoded by WP_006281374.1.
- UDP-N-acetyl-D-glucosamine + Undecaprenyl phosphate => UMP + Undecaprenyl diphospho N-acetyl-glucosamine in the cytosol. UDP-N-acetylglucosamine:undecaprenylphosphate N-acetylglucosamine -1-phosphate transferase, encoded by WP_006281804.1.
- Phosphoenolpyruvate + UDP-N-acetyl-D-glucosamine => Phosphate + UDP-N-acetyl-3-O-(1-carboxyvinyl)-D-glucosamine in the cytosol. UDP-N-acetylglucosamine 1-carboxyvinyltransferase (EC 2.5.1.7), encoded by WP_006281320.1.
- H+ + NADPH + UDP-N-acetyl-3-O-(1-carboxyvinyl)-D-glucosamine => NADP+ + UDP-N-acetylmuramate in the cytosol. UDP-N-acetylenolpyruvoylglucosamine reductase (EC 1.3.1.98), encoded by WP_006283406.1.
- L-Alanine + ATP + UDP-N-acetylmuramate => ADP + H+ + Phosphate + UDP-N-acetylmuramoyl-L-alanine in the cytosol. UDP-N-acetylmuramoyl-L-alanine synthetase (EC 6.3.2.8), encoded by WP_006281600.1.
- ATP + D-Glutamate + UDP-N-acetylmuramoyl-L-alanine => ADP + H+ + Phosphate + UDP-N-acetylmuramoyl-L-alanyl-D-glutamate in the cytosol. UDP-N-acetylmuramoyl-L-alanyl-D-glutamate synthetase (EC 6.3.2.9), encoded by WP_006281597.1.
- Meso-2,6-Diaminoheptanedioate + ATP + UDP-N-acetylmuramoyl-L-alanyl-D-glutamate => ADP + H+ + Phosphate + UDP-N-acetylmuramoyl-L-alanyl-D-gamma-glutamyl-meso-2,6-diaminopimelate in the cytosol. UDP-N-acetylmuramoyl-L-alanyl-D-glutamyl-meso-2,6-diaminopimelate synthetase (EC 6.3.2.13), encoded by WP_006281595.1.
- DTTP + D-Glucose 1-phosphate + H+ => DTDPglucose + Diphosphate in the cytosol. Glucose-1-phosphate thymidylyltransferase (EC 2.7.7.24), encoded by WP_006283498.1 or WP_006283757.1.
- DTDPglucose => DTDP-4-dehydro-6-deoxy-D-glucose + H2O in the cytosol. DTDPglucose 4,6-dehydratase (EC 4.2.1.46), encoded by WP_006283711.1 or WP_006283758.1.
- DTDP-4-dehydro-6-deoxy-D-glucose => DTDP-4-dehydro-6-deoxy-L-mannose in the cytosol. DTDP-4-dehydrorhamnose 3,5-epimerase (EC 5.1.3.13), encoded by WP_006283710.1 or WP_006283748.1.
- DTDP-4-dehydro-6-deoxy-L-mannose + H+ + NADPH => DTDP-L-rhamnose + NADP+ in the cytosol. DTDP-4-dehydrorhamnose reductase (EC 1.1.1.133), encoded by WP_006283460.1.
- D-Fructose 6-phosphate + L-Glutamine => D-Glucosamine 6-phosphate + L-Glutamate in the cytosol. Glutamine-fructose-6-phosphate transaminase (EC 2.6.1.16), encoded by WP_006281130.1 or WP_006283726.1 or WP_006283763.1.
- D-Glucosamine 1-phosphate <=> D-Glucosamine 6-phosphate in the cytosol. Phosphoglucosamine mutase (EC 5.4.2.10), no gene assigned.
- D-Glutamate <=> L-Glutamate in the cytosol. Glutamate racemase (EC 5.1.1.3), encoded by WP_006281193.1.
- H2O + 1D-myo-Inositol 1-phosphate => Myo-Inositol + Phosphate in the cytosol. Myo-inositol 1-phosphatase (EC 3.1.3.25), no gene assigned.
- H2O + Undecaprenyl diphosphate => H+ + Phosphate + Undecaprenyl phosphate in the cytosol. Undecaprenyl-diphosphatase, encoded by WP_006282105.1.
- H2O + Undecaprenyl diphosphate => H+ + Phosphate + Undecaprenyl phosphate in the extracellular space. Undecaprenyl-diphosphatase (periplasm), encoded by WP_006282105.1.
- H2O + Undecaprenyl diphosphate => H+ + Phosphate + Undecaprenyl phosphate in the periplasm. Undecaprenyl-diphosphatase (periplasm), encoded by WP_006282105.1.
- UDPgalactose => UDP-D-galacto-1,4-furanose in the cytosol. UDPgalactopyranose mutase (EC 5.4.99.9), encoded by WP_006281817.1.
- H2O + 2 NAD+ + UDPglucose => 3 H+ + 2 NADH + UDP-D-glucuronate in the cytosol. UDPglucose 6-dehydrogenase (EC 1.1.1.22), encoded by WP_006283467.1.
- GDP-D-mannose + H2O => GMP + 2 H+ + D-Mannose 1-phosphate in the cytosol. GDP-mannose phyrophosphatase (EC 3.6.1.21), no gene assigned.
- GDP + H+ + D-Mannose 1-phosphate => GDP-D-mannose + Phosphate in the cytosol. Mannose-1-phosphate guanylyltransferase (GDP) (EC 2.7.7.22), encoded by WP_006281486.1 or WP_006283713.1.

Genes: WP_006282142.1, WP_006281229.1, WP_006282919.1, WP_006282029.1, WP_006282145.1, WP_006282151.1, WP_006282189.1, WP_006282796.1, WP_006283777.1, WP_006281804.1, WP_006281560.1, WP_006283178.1, WP_006281374.1, WP_006283498.1, WP_006283757.1, WP_006281130.1, WP_006283726.1, WP_006283763.1, WP_006281193.1, WP_006281486.1, WP_006283713.1, WP_006281596.1, WP_006283710.1, WP_006283748.1, WP_006283460.1, WP_006283711.1, WP_006283758.1, WP_006281595.1, WP_006281320.1, WP_006281599.1, WP_006281597.1, WP_006281600.1, WP_006283406.1, WP_006282105.1, WP_006281817.1, WP_006283467.1, WP_006281574.1

Subsystem: Cell Envelope Biosynthesis